AGORA2 Bacteroides vulgatus ERR2230091, a genome-scale metabolic model of Bacteroides vulgatus ERR2230091: subsystems with one or two reactions

- 4-nitrophenyl phosphate(2-) + H2O -> H+ + phosphate + 4-Hydroxynitrobenzene, p-Nitrophenol in the cytosol. 4-Nitrophenyl phosphate phosphohydrolase (EC 3.1.3.1, 3.1.3.2, 3.1.3.41), encoded by ERR2230091.contigs.RAST.CDS.341 or ERR2230091.contigs.RAST.CDS.2718.
- Benzamide + H2O -> benzoate + Ammonium in the cytosol. Acylamide aminohydrolase (EC 3.5.1.4), encoded by ERR2230091.contigs.RAST.CDS.739 or ERR2230091.contigs.RAST.CDS.3474.
Subsystem: Aminobenzoate degradation

- (R)-Acetoin + CoA + NAD+ <-> Acetaldehyde + Acetyl-CoA + H+ + NADH in the cytosol. acetoin dehydrogenase complex (EC 2.3.1.190), encoded by ERR2230091.contigs.RAST.CDS.3231 and ERR2230091.contigs.RAST.CDS.3228 and ERR2230091.contigs.RAST.CDS.3228 and ERR2230091.contigs.RAST.CDS.3229.
- ATP + Butyrate <-> ADP + Butanoyl phosphate in the cytosol. Butyrate kinase, reversible (EC 2.7.2.7), encoded by ERR2230091.contigs.RAST.CDS.1264.
Subsystem: Butanoate metabolism

- (2-Aminoethyl)phosphonate + Pyruvate -> L-alanine + Phosphonoacetaldehyde in the cytosol. 2 aminoethylphosphonate pyruvate transaminase (EC 2.6.1.37), encoded by ERR2230091.contigs.RAST.CDS.3990.
Subsystem: Phosphonate and phosphinate metabolism

- Benzamide [extracellular space] <-> Benzamide [periplasm]. Benzamide diffusion extracellular to periplasm, no gene assigned.
Subsystem: Transport, extracellular

- 2-Carboxy-2,5-dihydro-5-oxofuran-2-acetate + H+ -> 5-Oxo-4,5-dihydrofuran-2-acetate + CO2 in the cytosol. 4-carboxymuconolactone decarboxylase (EC 4.1.1.44), encoded by ERR2230091.contigs.RAST.CDS.2676.
Subsystem: Benzoate degradation

- CoM-S-S-CoB + Dihydromethanophenazine <-> Coenzyme B + Coenzyme M + Methanophenazine in the cytosol. Coenzyme B:coenzyme M:methanophenazine oxidoreductase (EC 1.8.98.1), encoded by ERR2230091.contigs.RAST.CDS.3848.
Subsystem: Methane metabolism

- NG,NG-Dimethyl-L-arginine + H2O <-> L-citrulline + Dimethylamine in the cytosol. NG,NG-Dimethyl-L-arginine dimethylamidohydrolase (EC 3.5.3.18), encoded by ERR2230091.contigs.RAST.CDS.2708.
- NADP+ + Protein dithiol <-> H+ + NADPH + Protein disulfide in the cytosol. NADPH protein-disulfide oxidoreductase, encoded by ERR2230091.contigs.RAST.CDS.3170.
Subsystem: Others

- dTTP + D-Glucose 1-phosphate + H+ -> dTDP-glucose(2-) + Diphosphate in the cytosol. Glucose-1-Phosphate Thymidylyltransferase (EC 2.7.7.24), encoded by ERR2230091.contigs.RAST.CDS.1436 or ERR2230091.contigs.RAST.CDS.1973.
- dTDP-glucose(2-) -> dTDP-4-dehydro-6-deoxy-alpha-D-glucose(2-) + H2O in the cytosol. DTDPglucose 4, 6-Dehydratase (EC 4.2.1.46), encoded by ERR2230091.contigs.RAST.CDS.1970 or ERR2230091.contigs.RAST.CDS.1841 or ERR2230091.contigs.RAST.CDS.975 or ERR2230091.contigs.RAST.CDS.4692.
Subsystem: Nucleotide sugar metabolism

- L-Glutamyl-tRNA(Glu) + H+ + NADPH -> L-Glutamate 1-semialdehyde + NADP+ + tRNA (Glu) in the cytosol. glutamyl-tRNA reductase (EC 1.2.1.70), no gene assigned.
- ATP + L-glutamate + tRNA (Glu) -> AMP + L-Glutamyl-tRNA(Glu) + Diphosphate in the cytosol. Glutamyl-tRNA synthetase (EC 6.1.1.17), encoded by ERR2230091.contigs.RAST.CDS.2738.
Subsystem: tRNA Charging

- GTP + H2O -> 7,8-dihydroneopterin 3-triphosphate(4-) + Formate + H+ in the cytosol. GTP Cyclohydrolase I (EC 3.5.4.16), encoded by ERR2230091.contigs.RAST.CDS.1550.
Subsystem: Tetrahydrobiopterin metabolism

- CO2 + H2O <-> H+ + Bicarbonate in the cytosol. Carboxylic Acid Dissociation (EC 4.2.1.1), encoded by ERR2230091.contigs.RAST.CDS.3159.
Subsystem: Miscellaneous

- H2O + Phosphonoacetaldehyde -> Acetaldehyde + phosphate in the cytosol. phosphonoacetaldehyde hydrolase (EC 3.11.1.1), encoded by ERR2230091.contigs.RAST.CDS.3991.
Subsystem: Aminophosphonate metabolism

- H2O + Diphosphate -> H+ + 2 phosphate in the cytosol. Inorganic Diphosphatase (EC 3.6.1.1), no gene assigned.
- H2O + triphosphate(5-) -> H+ + phosphate + Diphosphate in the cytosol. Inorganic Triphosphatase (EC 3.6.1.25), no gene assigned.
Subsystem: Oxidative phosphorylation

- ATP + Lipoate <-> lipoyl-AMP(1-) + Diphosphate in the cytosol. RE1944 (EC 2.3.1.65), encoded by ERR2230091.contigs.RAST.CDS.3230.
Subsystem: Lipoate metabolism

- Cholate + H2O + NADP+ -> deoxycholic acid + H+ + NADPH + O2 in the cytosol. RE2112, no gene assigned.
Subsystem: Bile acid synthesis

- ATP + GTP + H2O + sulfate -> 5-adenylyl sulfate(2-) + GDP + phosphate + Diphosphate in the cytosol. Sulfate adenyltransferase (EC 2.7.7.4), encoded by ERR2230091.contigs.RAST.CDS.1320 and ERR2230091.contigs.RAST.CDS.1321.
- H+ + NADPH + Oxidized thioredoxin <-> NADP+ + Reduced thioredoxin in the cytosol. Thioredoxin reductase (EC 1.8.1.9), encoded by ERR2230091.contigs.RAST.CDS.2866.
Subsystem: Sulfur metabolism

- 2 H+ + 2 superoxide -> Hydrogen peroxide + O2 in the cytosol. Superoxide Dismutase (EC 1.15.1.1), encoded by ERR2230091.contigs.RAST.CDS.170.
- Hydrogen peroxide + Reduced thioredoxin -> 2 H2O + Oxidized thioredoxin in the cytosol. hydrogen peroxide reductase (thioredoxin) (EC 1.11.1.7), encoded by ERR2230091.contigs.RAST.CDS.1316 or ERR2230091.contigs.RAST.CDS.2023 or ERR2230091.contigs.RAST.CDS.386 or ERR2230091.contigs.RAST.CDS.744 or ERR2230091.contigs.RAST.CDS.1253.
Subsystem: ROS detoxification